Path2Models BMID000000141896: Phenylalanine, tyrosine and tryptophan biosynthesis
Organism: Deinococcus maricopensis (strain DSM 21211 / LMG 22137 / NRRL B-23946 / LB-34)
30 reactions and 41 genes.
The model assigns no subsystems; reactions are grouped by the KEGG pathway of their KEGG reaction, so a group may be only a fragment of its pathway. Arrows are two-way because the pipeline did not curate directions.

1. L-serine hydro-lyase [adding 1-C-(indol-3-yl)glycerol 3-phosphate; L-tryptophan and glyceraldehyde-3-phosphate-forming], EC 4.2.1.20
   H2O + D-glyceraldehyde 3-phosphate + L-tryptophan zwitterion <=> L-serine + (1S,2R)-1-C-(indol-3-yl)glycerol 3-phosphate(2-)  (intracellular)
   Genes: Deima_1849 or Deima_1850 or MetaCyc_GHZG_1895_MONOMER or MetaCyc_GHZG_1896_MONOMER

2. (1S,2R)-1-C-(indol-3-yl)glycerol 3-phosphate D-glyceraldehyde-3-phosphate-lyase, EC 4.1.2.8, 4.2.1.20
   indole + D-glyceraldehyde 3-phosphate <=> (1S,2R)-1-C-(indol-3-yl)glycerol 3-phosphate(2-)  (intracellular)
   Genes: Deima_1849 or MetaCyc_GHZG_1895_MONOMER or MetaCyc_GHZG_1896_MONOMER

3. 1-(2-Carboxyphenylamino)-1-deoxy-D-ribulose-5-phosphate carboxy-lyase(cyclizing), EC 4.1.1.48
   H(+) + 1-(2-carboxylatophenylamino)-1-deoxy-D-ribulose 5-phosphate(3-) <=> CO(2) + H2O + (1S,2R)-1-C-(indol-3-yl)glycerol 3-phosphate(2-)  (intracellular)
   Genes: Deima_1746 or MetaCyc_GHZG_1792_MONOMER

4. prephenate hydro-lyase (decarboxylating; phenylpyruvate-forming), EC 1.3.1.12, 4.2.1.51, 4.2.1.91
   H(+) + prephenate <=> CO(2) + H2O + keto-phenylpyruvate  (intracellular)
   Genes: Deima_2010 or MetaCyc_GHZG_2057_MONOMER

5. L-arogenate hydro-lyase (decarboxylating; L-phenylalanine-forming), EC 4.2.1.51, 4.2.1.91
   H(+) + L-arogenate(1-) <=> CO(2) + H2O + L-phenylalanine  (intracellular)
   Genes: Deima_2010

6. Prephenate:NAD+ oxidoreductase(decarboxylating), EC 1.3.1.12, 1.3.1.43, 1.3.1.52
   prephenate + NAD(+) <=> NADH(2-) + CO(2) + 3-(4-hydroxyphenyl)pyruvate  (intracellular)
   Genes: Deima_1963 or MetaCyc_GHZG_2009_MONOMER

7. L-tyrosine:2-oxoglutarate aminotransferase, EC 2.6.1.1, 2.6.1.5, 2.6.1.57, 2.6.1.9
   2-oxoglutarate + L-tyrosine zwitterion <=> 3-(4-hydroxyphenyl)pyruvate + L-glutamate  (intracellular)
   Genes: Deima_3079 or Deima_1091 or Deima_2094 or MetaCyc_GHZG_47_MONOMER

8. Prephenate:NADP+ oxidoreductase(decarboxylating), EC 1.3.1.13, 1.3.1.43
   CO(2) + 3-(4-hydroxyphenyl)pyruvate + NADPH <=> NADP(+) + prephenate  (intracellular)
   Genes: Deima_1963

9. Shikimate:NADP+ 3-oxidoreductase, EC 1.1.1.25, 1.1.1.282
   H(+) + NADPH + 3-Dehydroshikimate <=> NADP(+) + shikimate  (intracellular)
   Genes: Deima_1561 or Deima_2346 or MetaCyc_GHZG_2398_MONOMER

10. ATP:shikimate 3-phosphotransferase, EC 2.7.1.71
   H(+) + 3-phosphoshikimate + ADP <=> ATP + shikimate  (intracellular)
   Genes: Deima_1538 or MetaCyc_GHZG_1582_MONOMER

11. Shikimate:pyrroloquinoline-quinone 3-oxidoreductase, EC 1.1.5.8, 1.1.99.25
   3-Dehydroshikimate + pyrroloquinoline quinol(3-) <=> pyrroloquinoline quinone + shikimate  (intracellular)
   Genes: Deima_1561 or Deima_2346

12. shikimate:NAD+ 3-oxidoreductase, EC 1.1.1.-, 1.1.1.25, 1.1.1.282
   H(+) + NADH(2-) + 3-Dehydroshikimate <=> shikimate + NAD(+)  (intracellular)
   Genes: Deima_1561 or Deima_2346

13. L-phenylalanine:NAD+ oxidoreductase (deaminating), EC 1.4.1.20, 1.4.1.9
   H2O + NAD(+) + L-phenylalanine <=> H(+) + NADH(2-) + NH4(+) + keto-phenylpyruvate  (intracellular)
   Genes: Deima_1091 or Deima_2094 or Deima_3079

14. chorismate pyruvate-lyase (amino-accepting; anthranilate-forming), EC 4.1.3.27
   H(+) + anthranilate + H2O + pyruvate <=> NH4(+) + chorismate(2-)  (intracellular)
   Genes: Deima_2198

15. 5-O-(1-Carboxyvinyl)-3-phosphoshikimate phosphate-lyase (chorismate-forming), EC 4.2.3.5
   chorismate(2-) + phosphate <=> 5-O-(1-carboxylatovinyl)-3-phosphonatoshikimate  (intracellular)
   Genes: Deima_1539 or MetaCyc_GHZG_1583_MONOMER

16. Phosphoenolpyruvate:3-phosphoshikimate 5-O-(1-carboxyvinyl)-transferase, EC 2.5.1.19
   3-phosphoshikimate + phosphoenolpyruvate <=> 5-O-(1-carboxylatovinyl)-3-phosphonatoshikimate + phosphate  (intracellular)
   Genes: Deima_0905 or MetaCyc_GHZG_934_MONOMER

17. Chorismate pyruvate-lyase (amino-accepting), EC 4.1.3.27
   H(+) + anthranilate + pyruvate + L-glutamate <=> chorismate(2-) + L-glutamine zwitterion  (intracellular)
   Genes: Deima_2198 or MetaCyc_GHZG_1326_MONOMER or MetaCyc_GHZG_2249_MONOMER or MetaCyc_GHZG_2250_MONOMER

18. Chorismate pyruvatemutase, EC 5.4.99.5
   chorismate(2-) <=> prephenate  (intracellular)
   Genes: Deima_1191 or MetaCyc_GHZG_2057_MONOMER

19. L-Phenylalanine:oxygen oxidoreductase (deaminating), EC 1.4.3.2
   H2O + dioxygen + L-phenylalanine <=> NH4(+) + keto-phenylpyruvate + hydrogen peroxide  (intracellular)
   Genes: Deima_1091 or Deima_2094 or Deima_3079

20. L-Tyrosine:oxygen oxidoreductase (deaminating), EC 1.4.3.2
   H(+) + H2O + dioxygen + L-tyrosine zwitterion <=> H(+) + NH4(+) + 3-(4-hydroxyphenyl)pyruvate + hydrogen peroxide  (intracellular)
   Genes: Deima_1091 or Deima_2094 or Deima_3079

21. L-tyrosine:pyruvate aminotransferase, EC 2.6.1.58
   pyruvate + L-tyrosine zwitterion <=> 3-(4-hydroxyphenyl)pyruvate + L-alanine zwitterion  (intracellular)
   Genes: Deima_1091 or Deima_2094 or Deima_3079

22. L-phenylalanine:pyruvate aminotransferase, EC 2.6.1.58
   pyruvate + L-phenylalanine <=> keto-phenylpyruvate + L-alanine zwitterion  (intracellular)
   Genes: Deima_1091 or Deima_2094 or Deima_3079

23. L-Phenylalanine:2-oxoglutarate aminotransferase, EC 2.6.1.1, 2.6.1.24, 2.6.1.42, 2.6.1.5, 2.6.1.57, 2.6.1.58, 2.6.1.60, 2.6.1.7, 2.6.1.9
   2-oxoglutarate + L-phenylalanine <=> keto-phenylpyruvate + L-glutamate  (intracellular)
   Genes: Deima_1091 or Deima_2094 or Deima_3079 or MetaCyc_GHZG_3138_MONOMER

24. L-serine hydro-lyase (adding indole; L-tryptophan-forming), EC 4.2.1.122, 4.2.1.20
   H2O + L-tryptophan zwitterion <=> indole + L-serine  (intracellular)
   Genes: Deima_1850 or Deima_1849 or MetaCyc_GHZG_1895_MONOMER or MetaCyc_GHZG_1896_MONOMER

25. Phosphoenolpyruvate:D-erythrose-4-phosphate C-(1-carboxyvinyl)transferase (phosphate hydrolysing, 2-carboxy-2-oxoethyl-forming), EC 2.5.1.54, 4.1.2.15
   H2O + D-erythrose 4-phosphate(2-) + phosphoenolpyruvate <=> 7-phospho-2-dehydro-3-deoxy-D-arabino-heptonate + phosphate  (intracellular)
   Genes: Deima_1191 or Deima_1211 or MetaCyc_GHZG_190_MONOMER or MetaCyc_GHZG_1230_MONOMER or MetaCyc_GHZG_1250_MONOMER

26. 2-Dehydro-3-deoxy-D-arabino-heptonate 7-phosphate phosphate-lyase (cyclyzing), EC 4.2.3.4, 4.6.1.3
   (-)-3-dehydroquinate + phosphate <=> 7-phospho-2-dehydro-3-deoxy-D-arabino-heptonate  (intracellular)
   Genes: Deima_1537 or MetaCyc_GHZG_1581_MONOMER

27. N-(5-Phospho-D-ribosyl)anthranilate:pyrophosphate phosphoribosyl-transferase, EC 2.4.2.18
   anthranilate + 5-phosphoribosyl diphosphate <=> diphosphate(3-) + N-(5-phosphonato-beta-D-ribosyl)anthranilate  (intracellular)
   Genes: Deima_2196 or MetaCyc_GHZG_2248_MONOMER

28. N-(5-Phospho-beta-D-ribosyl)anthranilate ketol-isomerase, EC 5.3.1.24
   N-(5-phosphonato-beta-D-ribosyl)anthranilate <=> 1-(2-carboxylatophenylamino)-1-deoxy-D-ribulose 5-phosphate(3-)  (intracellular)
   Genes: Deima_0015 or MetaCyc_GHZG_15_MONOMER

29. 3-Dehydroquinate hydro-lyase, EC 4.2.1.10
   H2O + 3-Dehydroshikimate <=> (-)-3-dehydroquinate  (intracellular)
   Genes: Deima_1536 or MetaCyc_GHZG_1580_MONOMER

30. 3-dehydroshikimate hydro-lyase, EC 4.2.1.118
   3-Dehydroshikimate <=> H2O + 3,4-dihydroxybenzoate  (intracellular)